One subsystem of iCN718 strain model 470.773, a genome-scale metabolic model of Acinetobacter baumannii strain 470.773: 5 reactions and 8 genes.

1. Alanyl aminopeptidase (cys-gly), EC 3.4.11.1, 3.4.11.2, 3.4.11.23
   Cys Gly C5H10N2O3S + H2O -> L-Cysteine + Glycine  (cytosol)
   Genes: ABAYE3540 or ABAYE1469 or ABAYE1209

2. Gamma-glutamylcysteine synthetase, EC 6.3.2.2
   ATP C10H12N5O13P3 + L-Cysteine + L-Glutamate <-> ADP C10H12N5O10P2 + Gamma-L-Glutamyl-L-cysteine + H+ + Phosphate  (cytosol)
   Genes: ABAYE0116

3. Glutathione synthetase, EC 6.3.2.3
   ATP C10H12N5O13P3 + Gamma-L-Glutamyl-L-cysteine + Glycine <-> ADP C10H12N5O10P2 + Reduced glutathione + H+ + Phosphate  (cytosol)
   Genes: ABAYE0147

4. Glutathione peridoxase, EC 1.11.1.9
   2 Reduced glutathione + Hydrogen peroxide <-> Oxidized glutathione + 2 H2O  (cytosol)
   Genes: ABAYE2184 or ABAYE3713

5. Glutathione hydralase (periplasmic), EC 3.4.19, 3.4.19.13
   Reduced glutathione + H2O -> Cys Gly C5H10N2O3S + L-Glutamate  (cytosol)
   Genes: ABAYE2905

Genes: ABAYE3540, ABAYE1469, ABAYE1209, ABAYE2184, ABAYE3713, ABAYE2905, ABAYE0116, ABAYE0147

Subsystem: Glutathione metabolism